36874.15 (emmamglass/ProbioticsAndWomensHealth): Fatty acid biosynthesis
Organism: Porphyromonas cangingivalis
42 reactions and 11 genes.
The model file names no subsystems; reactions are grouped by the subsystem or pathway that their identifiers have in BiGG, VMH, KEGG or MetaCyc, so a group may be only a fragment of its pathway.
Identifiers like pcag:NCTC12856_00897 are KEGG genes, often of other species, which seem to stand in for this genome's matching genes.

reaction | equation | compartment | EC | gene rule | PMID
Fatty-Acid Synthase | (R)-3-Hydroxyoctanoyl-[acyl-carrier protein] <-> (2E)-Octenoyl-[acp] + H2O | cytosol | 2.3.1.85, 2.3.1.86, 4.2.1.58 | pcag:NCTC12856_00897 | -
Enoyl-[Acyl-Carrier-Protein] Reductase (Nadph) (N-C8:0) | NADPH + H+ + (2E)-Octenoyl-[acp] <-> NADP + Octanoyl-ACP | cytosol | 1.3.1.10, 1.3.1.39, 2.3.1.85 | pcag:NCTC12856_02101 | -
Fatty-Acyl-Acp Hydrolase (N-C8:0) | Octanoyl-ACP + H2O <-> octanoate + H+ + ACP | cytosol | 3.1.2.-, 3.1.2.14 | pcag:NCTC12856_01849 | -
Fatty-Acyl-Acp Hydrolase (N-C10:0) | Decanoyl-ACP + H2O <-> Decanoate + H+ + ACP | cytosol | 3.1.2.-, 3.1.2.14 | pcag:NCTC12856_01849 | -
3.1.2.21-RXN | H2O + Dodecanoyl-ACP <-> ddca + H+ + ACP | cytosol | 3.1.2.14, 3.1.2.21 | pcag:NCTC12856_01849 | -
3-oxo-hexanoyl-[acyl-carrier protein] synthase | Malonyl-acyl-carrierprotein- + Butyryl-ACP <-> 3-Oxohexanoyl-[acp] + CO2 + ACP | cytosol | 2.3.1.179, 2.3.1.180, 2.3.1.41 | pcag:NCTC12856_01925 | -
3-Hydroxyhexanoyl-[Acyl-Carrier Protein] Reductase | NADP + D-3-Hydroxyhexanoyl-[acp] <-> NADPH + 3-Oxohexanoyl-[acp] | cytosol | 1.1.1.100, 2.3.1.85, 2.3.1.86 | pcag:NCTC12856_01587 or pcag:NCTC12856_00412 | -
3-oxoacyl-[acyl-carrier-protein] synthase | Myristoyl-ACP + Malonyl-acyl-carrierprotein- <-> 3-oxohexadecanoyl-acp + CO2 + ACP | cytosol | 2.3.1.179, 2.3.1.180, 2.3.1.41 | pcag:NCTC12856_01925 | -
(3R)-3-Hydroxypalmitoyl-[acyl-carrier-protein]:NADP+ oxidoreductase | NADP + 2 H+ + R-3-hydroxypalmitoyl-acyl-carrierprotein- <-> NADPH + 3-oxohexadecanoyl-acp | cytosol | 1.1.1.100, 2.3.1.85, 2.3.1.86 | pcag:NCTC12856_01587 or pcag:NCTC12856_00412 | -
3-oxo-decanoyl-[acyl-carrier protein] synthase | Octanoyl-ACP + Malonyl-acyl-carrierprotein- <-> 3-oxodecanoyl-acp + CO2 + ACP | cytosol | 2.3.1.179, 2.3.1.180, 2.3.1.41 | pcag:NCTC12856_01925 | -
(3R)-3-Hydroxydecanoyl-[acyl-carrier-protein]:NADP+ oxidoreductase | NADP + (R)-3-Hydroxydecanoyl-[acyl-carrier protein] <-> NADPH + H+ + 3-oxodecanoyl-acp | cytosol | 1.1.1.100, 2.3.1.85, 2.3.1.86 | pcag:NCTC12856_01587 or pcag:NCTC12856_00412 | -
Beta-Ketoacyl-Acp Synthetase | Dodecanoyl-ACP + Malonyl-acyl-carrierprotein- <-> 3-oxotetradecanoyl-acp + CO2 + ACP | cytosol | 2.3.1.179, 2.3.1.180, 2.3.1.41 | pcag:NCTC12856_01925 | -
3-Oxo-Meristoyl-[Acyl-Carrier Protein] Reductase | NADP + HMA <-> NADPH + 3-oxotetradecanoyl-acp | cytosol | 1.1.1.100, 2.3.1.85, 2.3.1.86 | pcag:NCTC12856_01587 or pcag:NCTC12856_00412 | -
3-oxo-octanoyl-[acyl-carrier protein] synthase | H+ + Hexanoyl-ACP + Malonyl-acyl-carrierprotein- <-> 3-oxooctanoyl-acp + CO2 + ACP | cytosol | 2.3.1.179, 2.3.1.180, 2.3.1.41 | pcag:NCTC12856_01925 | -
(3R)-3-Hydroxyoctanoyl-[acyl-carrier-protein]:NADP+ oxidoreductase | NADP + (R)-3-Hydroxyoctanoyl-[acyl-carrier protein] <-> NADPH + H+ + 3-oxooctanoyl-acp | cytosol | 1.1.1.100, 2.3.1.85, 2.3.1.86 | pcag:NCTC12856_01587 or pcag:NCTC12856_00412 | -
Acetoacetyl-[Acyl-Carrier Protein] Synthase | Acetyl-ACP + Malonyl-acyl-carrierprotein- <-> Acetoacetyl-ACP + CO2 + ACP | cytosol | 2.3.1.179, 2.3.1.180, 2.3.1.41 | pcag:NCTC12856_01925 | -
(3R)-3-Hydroxybutanoyl-[acyl-carrier protein]:NADP+ oxidoreductase | NADP + (R)-3-Hydroxybutanoyl-[acyl-carrier protein] <-> NADPH + Acetoacetyl-ACP | cytosol | 1.1.1.100, 2.3.1.85, 2.3.1.86 | pcag:NCTC12856_01587 or pcag:NCTC12856_00412 | -
3-oxo-dodecanoyl-[acyl-carrier protein] synthase | Decanoyl-ACP + Malonyl-acyl-carrierprotein- <-> 3-oxododecanoyl-acp + CO2 + ACP | cytosol | 2.3.1.179, 2.3.1.180, 2.3.1.41 | pcag:NCTC12856_01925 | -
3-Oxo-Dodecanoyl-[Acyl-Carrier Protein] Reductase | NADP + D-3-Hydroxydodecanoyl-[acp] <-> NADPH + 3-oxododecanoyl-acp | cytosol | 1.1.1.100, 2.3.1.85, 2.3.1.86 | pcag:NCTC12856_01587 or pcag:NCTC12856_00412 | -
3-Oxoacyl-[Acyl-Carrier-Protein] Synthase Homolog | H+ + hexadecanoyl-acp + Malonyl-acyl-carrierprotein- <-> 3-Oxostearoyl-[acp] + CO2 + ACP | cytosol | 2.3.1.-, 2.3.1.179, 2.3.1.41 | pcag:NCTC12856_01925 | -
FabD | H+ + Malonyl-CoA + ACP <-> CoA + Malonyl-acyl-carrierprotein- | cytosol | 2.3.1.39, 2.3.1.85, 2.3.1.86 | pcag:NCTC12856_00168 | -
Oleoyl-[acyl-carrier-protein] hydrolase | H2O + hexadecanoyl-acp <-> Palmitate + ACP | cytosol | 2.3.1.85, 3.1.2.14 | - | -
Acyl-Coenzyme A Ligase | Palmitate + ATP + CoA -> Palmitoyl-CoA + PPi + AMP + H+ | cytosol | 6.2.1.3 | pcag:NCTC12856_01285 or pcag:NCTC12856_00427 or pmx:PERMA_1167 | -
Trans Oct-2-Enoyl-[Acp] Reductase | NAD + Octanoyl-ACP <-> NADH + H+ + (2E)-Octenoyl-[acp] | cytosol | 1.3.1.9, 2.3.1.86 | pcag:NCTC12856_02101 or pcag:NCTC12856_00533 | -
Fatty-Acid Synthase | D-3-Hydroxyhexanoyl-[acp] <-> (2E)-Hexenoyl-[acp] + H2O | cytosol | 2.3.1.85, 2.3.1.86, 4.2.1.58 | pcag:NCTC12856_00897 | -
Enoyl-[Acyl-Carrier-Protein] Reductase (Nadph) (N-C6:0) | NADPH + H+ + (2E)-Hexenoyl-[acp] <-> Hexanoyl-ACP + NADP | cytosol | 1.3.1.10, 1.3.1.39, 2.3.1.85 | pcag:NCTC12856_02101 | -
Trans Hex-2-Enoyl-[Acp]-Reductase | NAD + Hexanoyl-ACP <-> NADH + H+ + (2E)-Hexenoyl-[acp] | cytosol | 1.3.1.9, 2.3.1.86 | pcag:NCTC12856_02101 or pcag:NCTC12856_00533 | -
Fatty-Acid Synthase | (R)-3-Hydroxydecanoyl-[acyl-carrier protein] <-> (2E)-Decenoyl-[acp] + H2O + H+ | cytosol | 2.3.1.85, 2.3.1.86, 4.2.1.58 | pcag:NCTC12856_00897 | -
2enoyl-acp reductase (c10:0) | NAD + Decanoyl-ACP <-> NADH + 2 H+ + (2E)-Decenoyl-[acp] | cytosol | 1.3.1.9, 2.3.1.86 | pcag:NCTC12856_02101 or pcag:NCTC12856_00533 | -
Enoyl-[Acyl-Carrier-Protein] Reductase (Nadph) (N-C10:0) | NADPH + 2 H+ + (2E)-Decenoyl-[acp] <-> NADP + Decanoyl-ACP | cytosol | 1.3.1.10, 2.3.1.85 | pcag:NCTC12856_02101 | -
Crotonoyl-[Acyl-Carrier-Protein] Hydratase | (R)-3-Hydroxybutanoyl-[acyl-carrier protein] <-> But-2-enoyl-[acyl-carrier protein] + H2O | cytosol | 4.2.1.58 | pcag:NCTC12856_00897 | -
2enoyl-acp reductase (c4:0) | Butyryl-ACP + NAD <-> NADH + 2 H+ + But-2-enoyl-[acyl-carrier protein] | cytosol | 1.3.1.9, 2.3.1.86 | pcag:NCTC12856_02101 or pcag:NCTC12856_00533 | -
Enoyl-[Acyl-Carrier-Protein] Reductase (Nadph) (N-C4:0) | NADPH + 2 H+ + But-2-enoyl-[acyl-carrier protein] <-> NADP + Butyryl-ACP | cytosol | 1.3.1.10 | pcag:NCTC12856_02101 | -
Fatty-Acid Synthase | D-3-Hydroxydodecanoyl-[acp] <-> (2E)-Dodecenoyl-[acp] + H2O | cytosol | 2.3.1.85, 2.3.1.86, 4.2.1.58 | pcag:NCTC12856_00897 | -
Trans Dodec-2-Enoyl-[Acp] Reductase | NAD + Dodecanoyl-ACP <-> NADH + 2 H+ + (2E)-Dodecenoyl-[acp] | cytosol | 1.3.1.9, 2.3.1.86 | pcag:NCTC12856_02101 or pcag:NCTC12856_00533 | -
Enoyl-[Acyl-Carrier-Protein] Reductase (Nadph) (N-C12:0) | NADPH + 2 H+ + (2E)-Dodecenoyl-[acp] <-> NADP + Dodecanoyl-ACP | cytosol | 1.3.1.10, 1.3.1.39, 2.3.1.85 | pcag:NCTC12856_02101 | -
Fatty-Acid Synthase | HMA <-> (2E)-Tetradecenoyl-[acp] + H2O | cytosol | 2.3.1.85, 2.3.1.86, 4.2.1.59 | pcag:NCTC12856_00897 | -
C-acyltransferase(decarboxylating, oxoacyl- and enoyl-reducing) | NAD + Myristoyl-ACP <-> NADH + 2 H+ + (2E)-Tetradecenoyl-[acp] | cytosol | 1.3.1.9, 2.3.1.86 | pcag:NCTC12856_02101 or pcag:NCTC12856_00533 | -
C-acyltransferase(decarboxylating, oxoacyl- and enoyl-reducing and | NADP + Myristoyl-ACP <-> NADPH + 2 H+ + (2E)-Tetradecenoyl-[acp] | cytosol | 1.3.1.10, 2.3.1.85 | pcag:NCTC12856_02101 | -
Fatty-Acid Synthase | R-3-hydroxypalmitoyl-acyl-carrierprotein- + 2 H+ <-> (2E)-Hexadecenoyl-[acp] + H2O | cytosol | 2.3.1.85, 2.3.1.86, 4.2.1.61 | pcag:NCTC12856_00897 | -
Hexadecanoyl-[Acyl-Carrier Protein:Malonyl-Coa | NADPH + H+ + (2E)-Hexadecenoyl-[acp] <-> hexadecanoyl-acp + NADP | cytosol | 1.3.1.10, 2.3.1.85 | pcag:NCTC12856_02101 | -
2enoyl-acp reductase (c16:0) | NAD + hexadecanoyl-acp <-> NADH + H+ + (2E)-Hexadecenoyl-[acp] | cytosol | 1.3.1.9, 2.3.1.86 | pcag:NCTC12856_02101 or pcag:NCTC12856_00533 | -

Genes: pcag:NCTC12856_00897, pcag:NCTC12856_01849, pcag:NCTC12856_02101, pcag:NCTC12856_00533, pcag:NCTC12856_01925, pcag:NCTC12856_01587, pcag:NCTC12856_00412, pcag:NCTC12856_01285, pcag:NCTC12856_00427, pmx:PERMA_1167, pcag:NCTC12856_00168